Phenylalanine metabolism in Legionella longbeachae
Subsystem of 450.90 (emmamglass/PATHGENN), a genome-scale metabolic model of Legionella longbeachae. It holds 16 reactions and 27 genes.
The model file names no subsystems; reactions are grouped by the subsystem or pathway that their identifiers have in BiGG, VMH, KEGG or MetaCyc, so a group may be only a fragment of its pathway.
The model names genes by KEGG entries, such as llo:LLO_0602. These are probably homologs, not this organism's own genes.

- Phenylpyruvate + O2 → 2-Hydroxyphenylacetate + CO2 in the cytosol. Phenylpyruvate Dioxygenase (EC 1.13.11.27), encoded by llo:LLO_0602.
- H2O + H+ + 2-Phenylacetamide ⇌ NH3 + PACT in the cytosol. 2-phenylacetamide amidohydrolase (EC 3.5.1.4), encoded by llo:LLO_1667 or bha:BH0025 or lagg:B0E33_10030 or vei:Veis_0353 or llo:LLO_1671.
- PACT + ATP + CoA → PPi + AMP + Phenylacetyl-CoA + 2 H+ in the cytosol. Phenylacetate-Coa Ligase (EC 6.2.1.30), encoded by hau:Haur_0374 or dwd:DSCW_47150 or dov:DSCO28_35770 or dba:Dbac_1405 or ptx:ABW99_06375.
- NADPH + O2 + H+ + Phenylacetyl-CoA → 2-(1,2-Epoxy-1,2-dihydrophenyl)acetyl-CoA + H2O + NADP in the cytosol. Phenylacetyl-Coa:Oxygen Oxidoreductase (1,2-Epoxidizing) (EC 1.14.13.149), encoded by pof:GS400_12190.
- (3S)-3-Hydroxyadipyl-CoA ⇌ 5-Carboxy-2-pentenoyl-CoA + H2O in the cytosol. 2,3-Dehydroadipyl-Coa Hydratase (EC 4.2.1.17), encoded by lsh:CAB17_08795 or dex:HWD60_13890 or llo:LLO_1816.
- Dihydro-3-coumaric acid + NADH + O2 + H+ → 2,3-Dihydroxyphenylpropanoate + H2O + NAD in the cytosol. 3-(3-Hydroxyphenyl)Propanoate,Nadh:Oxygen Oxidoreductase (2-Hydroxylating) (EC 1.14.13.127), encoded by bba:Bd1456 or bul:BW21_1172.
- 3-Coumaric acid + NADH + O2 + H+ → 2,3-dihydroxicinnamic acid + H2O + NAD in the cytosol. (2E)-3-(3-Hydroxyphenyl)Prop-2-Enoate,Nadh:Oxygen Oxidoreductase (2-Hydroxylating) (EC 1.14.13.127), encoded by bba:Bd1456 or bul:BW21_1172.
- L-Glutamate + Phenylpyruvate ⇌ 2-Oxoglutarate + L-Phenylalanine in the cytosol. Phenylalanine Transaminase (EC 2.6.1.1, 2.6.1.5, 2.6.1.57), encoded by llo:LLO_3348 or llo:LLO_1342 or llo:LLO_1324 or llo:LLO_1302.
- Tetrahydrobiopterin + O2 + L-Phenylalanine → L-Tyrosine + H2O + Dihydrobiopterin in the cytosol. L-Phenylalanine,Tetrahydrobiopterin:Oxygen Oxidoreductase (4-Hydroxylating) (EC 1.14.16.1), encoded by llo:LLO_2654.
- (E)-Cinnamate + NADH + O2 + H+ → cis-3-(3-Carboxyethenyl)-3,5-cyclohexadiene-1,2-diol + NAD in the cytosol. trans-Cinnamate,NADH:oxygen oxidoreductase (2,3-hydroxylating) (EC 1.14.12.19), encoded by mik:FOE78_17695.
- Caffeoyl-CoA + S-Adenosyl-L-methionine ⇌ Feruloyl-CoA + S-Adenosyl-homocysteine + H+ in the cytosol. Caffeoyl-CoA O-methyltransferase (EC 2.1.1.104), encoded by npu:Npun_R3683.
- Pyruvate + Acetaldehyde ⇌ 4-Hydroxy-2-oxovalerate in the cytosol. 4-Hydroxy-2-Oxopentanoate Pyruvate-Lyase (Acetaldehyde-Forming) (EC 4.1.3.39), encoded by llo:LLO_0366.
- NAD + (3S)-3-Hydroxyadipyl-CoA ⇌ 3-Oxoadipyl-CoA + NADH + H+ in the cytosol. 3-Hydroxyadipyl-Coa Dehydrogenase (EC 1.1.1.157, 1.1.1.35), encoded by llo:LLO_1816.
- Acetyl-CoA + Succinyl-CoA ⇌ 3-Oxoadipyl-CoA + CoA in the cytosol. Succinyl-CoA:acetyl-CoA C-acyltransferase (EC 2.3.1.-, 2.3.1.16, 2.3.1.174), encoded by llo:LLO_2330.
- NADH + H+ + (E)-Cinnamate ⇌ Phenylpropanoate + NAD in the cytosol. Phenylpropanoate:NAD+ delta2-oxidoreductase (EC 1.3.1.31), encoded by cck:Ccar_03860.
- Phenylpropanoate + NADH + O2 + H+ → cis-3-(3-carboxyethyl)-3,5-cyclohexadiene-1,2-diol + NAD in the cytosol. 3-phenylpropanoate,NADH:oxygen oxidoreductase (2,3-hydroxylating) (EC 1.14.12.19), encoded by mik:FOE78_17695.